Unassigned in Pseudomonas putida HB3267
Subsystem of AGORA2 Pseudomonas putida HB3267, a genome-scale metabolic model of Pseudomonas putida HB3267, version 2.01. It holds 5 reactions and 6 genes.
Reactions are grouped by the subsystem they have in other AGORA2 strains.

reaction | equation | compartment | EC | gene rule | PMID
Propanoate:CoA ligase (AMP-forming) irreversible | ATP + proton + Propionate → Propinol adenylate + Diphosphate | cytoplasm | - | B479_RS23005 or B479_RS19165 | -
Propinol Adenylate:Coa Ligase (AMP-Forming) Ec:6.2.1.17 Ec:6.2.1.1 | Propinol adenylate + Coenzyme A ⇌ AMP + proton + Propanoyl-CoA | cytoplasm | 6.2.1.17 | B479_RS23005 or B479_RS19165 | -
ATP:(R)-Glycerate 3-Phosphotransferase Ec:2.7.1.31 | ATP + D-glycerate → 3-Phospho-D-glycerate + ADP + proton | cytoplasm | 2.7.1.31 | B479_RS18460 or B479_RS13515 | -
Isocitrate:NADP+ Oxidoreductase (Decarboxylating) Ec:1.1.1.42 | Isocitrate + Nicotinamide adenine dinucleotide phosphate ⇌ oxalatosuccinate(3-) + proton + Nicotinamide adenine dinucleotide phosphate - reduced | cytoplasm | 1.1.1.42 | B479_RS17120 or B479_RS17125 | -
Oxalosuccinate:NADP+ Oxidoreductase (Decarboxylating) Ec:1.1.1.42 | oxalatosuccinate(3-) + proton → 2-Oxoglutarate + Carbon dioxide | cytoplasm | 1.1.1.42 | B479_RS17120 or B479_RS17125 | -